allOutput (diCenzo-GC/S_meliloti_pSymA_swapping): Pyrimidine metabolism
Organism: an organism or community that the file does not name
50 reactions and 45 genes.
The model file names no subsystems; reactions are grouped by the subsystem or pathway that their identifiers have in BiGG, VMH, KEGG or MetaCyc, so a group may be only a fragment of its pathway.

- ATP + UDP ⇌ ADP + UTP in the cytosol. ATP:nucleoside-diphosphate phosphatransferase (EC 2.7.4.6), encoded by smc00595 or (smc00595).
- NH3 + ATP + UTP ⇌ 2 H+ + Phosphate + ADP + CTP in the cytosol. UTP:ammonia ligase(ADP-forming) (EC 6.3.4.2), encoded by smc01025 or (smc01025).
- H2O + H+ + CTP → NH3 + UTP in the cytosol. CTP aminohydrolase (EC 3.5.4.13), encoded by smc02218 or (smc02218).
- H2O + ATP + L-Glutamine + UTP → 2 H+ + Phosphate + ADP + L-Glutamate + CTP in the cytosol. UTP:ammonia ligase(ADP-forming) (EC 6.3.4.2), encoded by smc01025 or (smc01025).
- ATP + CDP ⇌ ADP + CTP in the cytosol. ATP:nucleoside-diphosphate phosphatransferase (EC 2.7.4.6), encoded by smc00595 or (smc00595).
- H2O + CMP → H+ + Phosphate + Cytidine in the cytosol. Cytidine-5'-monophosphate phosphohydrolase (EC 3.1.3.5, 3.1.3.91), encoded by smc04018 or (smc04018).
- Cytidine + ITP ⇌ CMP + IDP in the cytosol. ITP:cytidine 5'-phosphotransferase (EC 2.7.1.48), encoded by smc00334 or (smc00334).
- H2O + H+ + Cytidine → NH3 + Uridine in the cytosol. Cytidine aminohydrolase (EC 3.5.4.5), encoded by smc04124 or (smc04124).
- ATP + CMP ⇌ ADP + CDP in the cytosol. ATP:CMP phosphotransferase (EC 2.7.4.14, 2.7.4.25), encoded by smc00334 or (smc00334).
- CDP + trdrd → H2O + dCDP + trdox in the cytosol. Ribonucleotide reductase: CDP (EC 1.17.4.1), encoded by smc01237 or smc01237.
- ATP + dCMP ⇌ ADP + dCDP in the cytosol. ATP:CMP phosphotransferase (EC 2.7.4.14, 2.7.4.25), encoded by smc00334 or (smc00334).
- ATP + dCDP ⇌ ADP + dCTP in the cytosol. ATP:nucleoside-diphosphate phosphatransferase (EC 2.7.4.6), encoded by smc00595 or (smc00595).
- H2O + H+ + dCTP ⇌ NH3 + dUTP in the cytosol. dCTP aminohydrolase (EC 3.5.4.13), encoded by smc02218 or (smc02218).
- H2O + dUTP → PPi + dUMP in the cytosol. dUTP nucleotidohydrolase (EC 3.6.1.19, 3.6.1.23), encoded by (smc00461 or smc01051) or ((smc00461 or smc01051)).
- ATP + dUMP ⇌ ADP + dUDP in the cytosol. ATP:dTMP phosphotransferase (EC 2.7.4.4, 2.7.4.9), encoded by smc02099 or smc02099.
- ATP + dUDP ⇌ ADP + dUTP in the cytosol. ATP:nucleoside-diphosphate phosphatransferase (EC 2.7.4.6), encoded by smc00595 or (smc00595).
- ATP + Deoxyuridine ⇌ ADP + dUMP in the cytosol. ATP:deoxyuridine 5'-phosphotransferase (EC 2.7.1.21), encoded by smc02736 or (smc02736).
- 5-10-Methylenetetrahydrofolate + dUMP → Dihydrofolate + dTMP in the cytosol. 5,10-Methylenetetrahydrofolate:dUMP C-methyltransferase (EC 2.1.1.45), encoded by smc01444 or (smc01444).
- ATP + Thymidine ⇌ ADP + dTMP in the cytosol. ATP:thymidine 5'-phosphotransferase (EC 2.7.1.21), encoded by smc02736 or (smc02736).
- H2O + dTMP → H+ + Phosphate + Thymidine in the cytosol. Thymidylate 5'-phosphohydrolase (EC 3.1.3.35, 3.1.3.5), encoded by smc04018 or (smc04018).
- H+ + Phosphate + Thymidine ⇌ Thymine + deoxyribose-1-phosphate in the cytosol. Thymidine:orthophosphate deoxyribosyltransferase (EC 2.4.2.2, 2.4.2.4), encoded by smc04122 or (smc04122).
- NADP + Dihydrothymine ⇌ NADPH + H+ + Thymine in the cytosol. 5,6-Dihydrothymine:NADP+ oxidoreductase (EC 1.3.1.2), encoded by smc01815 or (smc01815).
- H+ + Phosphate + Deoxyuridine ⇌ Uracil + deoxyribose-1-phosphate in the cytosol. deoxyuridine:orthophosphate 2-deoxy-D-ribosyltransferase (EC 2.4.2.1, 2.4.2.23, 2.4.2.3), encoded by (smc00850 or smc04123) or ((smc00850 or smc04123)).
- PPi + UMP ⇌ PRPP + Uracil in the cytosol. UMP:pyrophosphate phosphoribosyltransferase (EC 2.4.2.9), encoded by smc04121 or (smc04121).
- NADP + Hydrouracil ⇌ NADPH + H+ + Uracil in the cytosol. 5,6-Dihydrouracil:NADP+ oxidoreductase (EC 1.3.1.2), encoded by smc01815 or (smc01815).
- ribose-5-phosphate + Uracil → H2O + Pseudouridine 5'-phosphate in the cytosol. Uracil hydro-lyase (adding D-ribose 5-phosphate) (EC 3.2.-.-, 4.2.1.70), encoded by (smc01099 or smc00321) or ((smc01099 or smc00321)).
- PRPP + Orotate → PPi + Orotidylic acid in the cytosol. Orotidine-5'-phosphate:pyrophosphate phosphoribosyltransferase (EC 2.4.2.10), encoded by smc02165 or (smc02165).
- H+ + Orotidylic acid → CO2 + UMP in the cytosol. Orotidine-5'-phosphate carboxy-lyase (EC 4.1.1.23), encoded by smc00412 or (smc00412).
- ATP + UMP ⇌ ADP + UDP in the cytosol. ATP:nucleoside-phosphate phosphotransferase (EC 2.7.4.14, 2.7.4.22, 2.7.4.4), encoded by smc02099 or smc02099.
- H2O + UMP → H+ + Phosphate + Uridine in the cytosol. Uridine 5'-monophosphate phosphohydrolase (EC 3.1.3.5), encoded by smc04018 or (smc04018).
- ATP + dTMP ⇌ ADP + dTDP in the cytosol. ATP:dTMP phosphotransferase (EC 2.7.4.12, 2.7.4.13, 2.7.4.9), encoded by smc01189 or (smc01189).
- ATP + dTDP ⇌ ADP + TTP in the cytosol. ATP:nucleoside-diphosphate phosphatransferase (EC 2.7.4.6), encoded by smc00595 or (smc00595).
- H2O + dUMP → H+ + Phosphate + Deoxyuridine in the cytosol. 5'-nucleotidase (dUMP) (EC 3.1.3.5), encoded by (smc04018 or smc02063) or ((smc04018 or smc02063)).
- NADPH + H+ + trdox ⇌ NADP + trdrd in the cytosol. TRDR (EC 1.6.4.5, 1.8.1.9), encoded by (smc01224 or smc01159) or ((smc01224 or smc01159) or (Annotation_Ak83.CDS.8315 or Annotation_Ak83.CDS.8995 or Annotation_Ak83.CDS.754 or Annotation_Ak83.CDS.8838 or Annotation_Ak83.CDS.8313)).
- UDP + trdrd → H2O + dUDP + trdox in the cytosol. Ribonucleotide reductase: UDP (EC 1.17.4.1), encoded by smc01237 or smc01237.
- H2O + 2 ATP + L-Glutamine + H2CO3 → H+ + Phosphate + 2 ADP + L-Glutamate + Carbamoylphosphate in the cytosol. Carbon-dioxide:L-glutamine amido-ligase (ADP-forming, (EC 6.3.5.5), encoded by (smc01569 and (Annotation_Ak83.CDS.10449 or smc01215)) or ((smc01569 and (smc01215))).
- L-Aspartate + Carbamoylphosphate → 2 H+ + Phosphate + N-Carbamoyl-L-aspartate in the cytosol. Carbamoyl-phosphate:L-aspartate carbamoyltransferase (EC 2.1.3.2), encoded by smc01360 or (smc01360).
- H2O + S-Dihydroorotate ⇌ H+ + N-Carbamoyl-L-aspartate in the cytosol. (S)-Dihydroorotate amidohydrolase (EC 3.5.2.3), encoded by (smc01361 or smc02166) or ((smc01361 or smc02166)).
- H2O + UppppU → UTP + UMP in the cytosol. P1,P4-Bis(5'-nucleosyl)-tetraphosphate nucleotidohydrolase (EC 3.6.1.17), encoded by smc02106 or (smc02106).
- H2O + H+ + Cytosine → NH3 + Uracil in the cytosol. Cytosine aminohydrolase (EC 3.5.4.1), encoded by (smc02420 or Annotation_Ak83.CDS.8093) or ((smc02420) or (Annotation_Ak83.CDS.9520 or Annotation_Ak83.CDS.9521)).
- H2O + H+ + 5-Methylcytosine → NH3 + Thymine in the cytosol. 5-Methylcytosine aminohydrolase (EC 3.5.4.1), encoded by (smc02420 or Annotation_Ak83.CDS.8093) or ((smc02420) or (Annotation_Ak83.CDS.9520 or Annotation_Ak83.CDS.9521)).
- H2O + dCMP → H+ + Phosphate + Deoxycytidine in the cytosol. 2'-Deoxycytidine 5'-monophosphate phosphohydrolase (EC 3.1.3.-, 3.1.3.5), encoded by smc04018 or (smc04018).
- H2O + H+ + Deoxycytidine → NH3 + Deoxyuridine in the cytosol. Deoxycytidine aminohydrolase (EC 3.5.4.14, 3.5.4.5), encoded by smc04124 or (smc04124).
- O2 + S-Dihydroorotate → H2O2 + Orotate in the cytosol. (S)-Dihydroorotate:oxygen oxidoreductase (EC 1.3.3.1, 1.3.98.1), encoded by smc02245 or (smc02245).
- H2O + Hydrouracil → H+ + 3-Ureidopropanoate in the cytosol. 5,6-Dihydrouracil amidohydrolase (EC 3.5.2.2), encoded by smc01821 or (smc01821).
- H2O + 2 H+ + 3-Ureidopropanoate → CO2 + NH3 + beta-Alanine in the cytosol. N-Carbamoyl-beta-alanine amidohydrolase (EC 3.5.1.6), encoded by smc01820 or (smc01820).
- H2O + Dihydrothymine → H+ + 3-Ureidoisobutyrate in the cytosol. 5,6-Dihydrothymine amidohydrolase (EC 3.5.2.2), encoded by smc01821 or (smc01821).
- H2O + 2 H+ + 3-Ureidoisobutyrate → CO2 + NH3 + 3-Aminoisobutanoate in the cytosol. 3-Ureidoisobutyrate amidohydrolase (EC 3.5.1.6), encoded by smc01820 or (smc01820).
- H2O + 2',3'-Cyclic UMP → 3'-UMP in the cytosol. 2',3'-Cyclic UMP 3'-nucleotidohydrolase (EC 3.1.4.16), encoded by smc04449 or (smc04449).
- H2O + 2',3'-Cyclic CMP → 3'-CMP in the cytosol. 2',3'-Cyclic CMP 3'-nucleotidohydrolase (EC 3.1.4.16), encoded by smc04449 or (smc04449).